One subsystem of AGORA 1.03 Lactobacillus mucosae LM1, a genome-scale metabolic model of Lactobacillus mucosae LM1: 3 reactions and 1 gene.

1. Myo-Inositol 1-Phosphatase, EC 3.1.3.25
   H2O + 1D-myo-inositol 1-phosphate(2-) -> myo-inositol + phosphate  (cytosol)
   Genes: g.24465.CDS.235

2. Myo-Inositol 3-Phosphatase, EC 3.1.3.25
   H2O + 1D-myo-inositol 3-phosphate(2-) -> myo-inositol + phosphate  (cytosol)
   Genes: g.24465.CDS.235

3. Myo-Inositol 4-Phosphatase, EC 3.1.3.25
   H2O + 1D-myo-inositol 4-phosphate(2-) -> myo-inositol + phosphate  (cytosol)
   Genes: g.24465.CDS.235

Subsystem: Inositol phosphate metabolism